Reactions with no subsystem in Komagataella phaffii GS115 (part 76 of 115)
Subsystem of modelPP_Insulin (edkerk/pcSecYeastSpecies), a genome-scale metabolic model of Komagataella phaffii GS115. It holds 18082 reactions and 849 genes.

15321. r_PAS_chr1-3_0250_peptide_translation
   1426 H2O + 713 ATP + 713 GTP + 17 L-Tyrosyl-tRNA(Tyr) + 30 L-Alanyl-tRNA(Ala) + 28 L-Arginyl-tRNA(Arg) + 10 L-Asparaginyl-tRNA(Asn) + L-Cysteinyl-tRNA(Cys) + 15 L-Glutaminyl-tRNA(Gln) + 30 Glycyl-tRNA(Gly) + 7 L-Histidyl-tRNA(His) + 22 L-Isoleucyl-tRNA(Ile) + 35 L-Leucyl-tRNA(Leu) + 17 L-Lysine-tRNA (Lys) + 7 L-Methionyl-tRNA (Met) + 26 L-Phenylalanyl-tRNA(Phe) + 15 L-Prolyl-tRNA(Pro) + 22 L-Seryl-tRNA(Ser) + 17 L-Threonyl-tRNA(Thr) + L-Tryptophanyl-tRNA(Trp) + 29 L-Valyl-tRNA(Val) + 11 L-Aspartyl-tRNA(Asp) + 16 L-Glutamyl-tRNA(Glu) → 1426 H+ + 1426 Phosphate + 713 ADP + 713 GDP + 17 tRNA(Tyr) + 30 tRNA(Ala) + 28 tRNA(Arg) + 10 tRNA(Asn) + tRNA(Cys) + 15 tRNA(Gln) + 30 tRNA(Gly) + 7 tRNA(His) + 22 tRNA(Ile) + 35 tRNA(Leu) + 17 tRNA(Lys) + 7 tRNA(Met) + 26 tRNA(Phe) + 15 tRNA(Pro) + 22 tRNA(Ser) + 17 tRNA(Thr) + tRNA(Trp) + 29 tRNA(Val) + 11 tRNA(Asp) + 16 tRNA (Glu) + PAS_chr1-3_0250_peptide  (cytoplasm)

15322. r_PAS_chr1-3_0251_peptide_translation
   1622 H2O + 811 ATP + 811 GTP + 20 L-Tyrosyl-tRNA(Tyr) + 24 L-Alanyl-tRNA(Ala) + 22 L-Arginyl-tRNA(Arg) + 15 L-Asparaginyl-tRNA(Asn) + 2 L-Cysteinyl-tRNA(Cys) + 14 L-Glutaminyl-tRNA(Gln) + 28 Glycyl-tRNA(Gly) + 14 L-Histidyl-tRNA(His) + 23 L-Isoleucyl-tRNA(Ile) + 42 L-Leucyl-tRNA(Leu) + 18 L-Lysine-tRNA (Lys) + 9 L-Methionyl-tRNA (Met) + 19 L-Phenylalanyl-tRNA(Phe) + 28 L-Prolyl-tRNA(Pro) + 29 L-Seryl-tRNA(Ser) + 18 L-Threonyl-tRNA(Thr) + 11 L-Tryptophanyl-tRNA(Trp) + 19 L-Valyl-tRNA(Val) + 27 L-Aspartyl-tRNA(Asp) + 23 L-Glutamyl-tRNA(Glu) → 1622 H+ + 1622 Phosphate + 811 ADP + 811 GDP + 20 tRNA(Tyr) + 24 tRNA(Ala) + 22 tRNA(Arg) + 15 tRNA(Asn) + 2 tRNA(Cys) + 14 tRNA(Gln) + 28 tRNA(Gly) + 14 tRNA(His) + 23 tRNA(Ile) + 42 tRNA(Leu) + 18 tRNA(Lys) + 9 tRNA(Met) + 19 tRNA(Phe) + 28 tRNA(Pro) + 29 tRNA(Ser) + 18 tRNA(Thr) + 11 tRNA(Trp) + 19 tRNA(Val) + 27 tRNA(Asp) + 23 tRNA (Glu) + PAS_chr1-3_0251_peptide  (cytoplasm)

15323. r_PAS_chr1-3_0269_peptide_translation
   1898 H2O + 949 ATP + 949 GTP + 21 L-Tyrosyl-tRNA(Tyr) + 31 L-Alanyl-tRNA(Ala) + 25 L-Arginyl-tRNA(Arg) + 29 L-Asparaginyl-tRNA(Asn) + 4 L-Cysteinyl-tRNA(Cys) + 19 L-Glutaminyl-tRNA(Gln) + 31 Glycyl-tRNA(Gly) + 11 L-Histidyl-tRNA(His) + 31 L-Isoleucyl-tRNA(Ile) + 47 L-Leucyl-tRNA(Leu) + 36 L-Lysine-tRNA (Lys) + 17 L-Methionyl-tRNA (Met) + 10 L-Phenylalanyl-tRNA(Phe) + 19 L-Prolyl-tRNA(Pro) + 24 L-Seryl-tRNA(Ser) + 26 L-Threonyl-tRNA(Thr) + 2 L-Tryptophanyl-tRNA(Trp) + 39 L-Valyl-tRNA(Val) + 26 L-Aspartyl-tRNA(Asp) + 26 L-Glutamyl-tRNA(Glu) → 1898 H+ + 1898 Phosphate + 949 ADP + 949 GDP + 21 tRNA(Tyr) + 31 tRNA(Ala) + 25 tRNA(Arg) + 29 tRNA(Asn) + 4 tRNA(Cys) + 19 tRNA(Gln) + 31 tRNA(Gly) + 11 tRNA(His) + 31 tRNA(Ile) + 47 tRNA(Leu) + 36 tRNA(Lys) + 17 tRNA(Met) + 10 tRNA(Phe) + 19 tRNA(Pro) + 24 tRNA(Ser) + 26 tRNA(Thr) + 2 tRNA(Trp) + 39 tRNA(Val) + 26 tRNA(Asp) + 26 tRNA (Glu) + PAS_chr1-3_0269_peptide  (cytoplasm)

15324. r_PAS_chr1-3_0271_peptide_translation
   1758 H2O + 879 ATP + 879 GTP + 16 L-Tyrosyl-tRNA(Tyr) + 21 L-Alanyl-tRNA(Ala) + 27 L-Arginyl-tRNA(Arg) + 22 L-Asparaginyl-tRNA(Asn) + 8 L-Cysteinyl-tRNA(Cys) + 21 L-Glutaminyl-tRNA(Gln) + 26 Glycyl-tRNA(Gly) + 13 L-Histidyl-tRNA(His) + 30 L-Isoleucyl-tRNA(Ile) + 45 L-Leucyl-tRNA(Leu) + 32 L-Lysine-tRNA (Lys) + 14 L-Methionyl-tRNA (Met) + 18 L-Phenylalanyl-tRNA(Phe) + 25 L-Prolyl-tRNA(Pro) + 26 L-Seryl-tRNA(Ser) + 15 L-Threonyl-tRNA(Thr) + 4 L-Tryptophanyl-tRNA(Trp) + 24 L-Valyl-tRNA(Val) + 25 L-Aspartyl-tRNA(Asp) + 27 L-Glutamyl-tRNA(Glu) → 1758 H+ + 1758 Phosphate + 879 ADP + 879 GDP + 16 tRNA(Tyr) + 21 tRNA(Ala) + 27 tRNA(Arg) + 22 tRNA(Asn) + 8 tRNA(Cys) + 21 tRNA(Gln) + 26 tRNA(Gly) + 13 tRNA(His) + 30 tRNA(Ile) + 45 tRNA(Leu) + 32 tRNA(Lys) + 14 tRNA(Met) + 18 tRNA(Phe) + 25 tRNA(Pro) + 26 tRNA(Ser) + 15 tRNA(Thr) + 4 tRNA(Trp) + 24 tRNA(Val) + 25 tRNA(Asp) + 27 tRNA (Glu) + PAS_chr1-3_0271_peptide  (cytoplasm)

15325. r_PAS_chr1-3_0273_peptide_translation
   1554 H2O + 777 ATP + 777 GTP + 8 L-Tyrosyl-tRNA(Tyr) + 29 L-Alanyl-tRNA(Ala) + 22 L-Arginyl-tRNA(Arg) + 15 L-Asparaginyl-tRNA(Asn) + 10 L-Cysteinyl-tRNA(Cys) + 11 L-Glutaminyl-tRNA(Gln) + 36 Glycyl-tRNA(Gly) + 10 L-Histidyl-tRNA(His) + 27 L-Isoleucyl-tRNA(Ile) + 32 L-Leucyl-tRNA(Leu) + 23 L-Lysine-tRNA (Lys) + 8 L-Methionyl-tRNA (Met) + 16 L-Phenylalanyl-tRNA(Phe) + 11 L-Prolyl-tRNA(Pro) + 32 L-Seryl-tRNA(Ser) + 20 L-Threonyl-tRNA(Thr) + 3 L-Tryptophanyl-tRNA(Trp) + 30 L-Valyl-tRNA(Val) + 23 L-Aspartyl-tRNA(Asp) + 22 L-Glutamyl-tRNA(Glu) → 1554 H+ + 1554 Phosphate + 777 ADP + 777 GDP + 8 tRNA(Tyr) + 29 tRNA(Ala) + 22 tRNA(Arg) + 15 tRNA(Asn) + 10 tRNA(Cys) + 11 tRNA(Gln) + 36 tRNA(Gly) + 10 tRNA(His) + 27 tRNA(Ile) + 32 tRNA(Leu) + 23 tRNA(Lys) + 8 tRNA(Met) + 16 tRNA(Phe) + 11 tRNA(Pro) + 32 tRNA(Ser) + 20 tRNA(Thr) + 3 tRNA(Trp) + 30 tRNA(Val) + 23 tRNA(Asp) + 22 tRNA (Glu) + PAS_chr1-3_0273_peptide  (cytoplasm)

15326. r_PAS_chr1-4_0003_peptide_translation
   1534 H2O + 767 ATP + 767 GTP + 11 L-Tyrosyl-tRNA(Tyr) + 27 L-Alanyl-tRNA(Ala) + 13 L-Arginyl-tRNA(Arg) + 22 L-Asparaginyl-tRNA(Asn) + 5 L-Cysteinyl-tRNA(Cys) + 15 L-Glutaminyl-tRNA(Gln) + 21 Glycyl-tRNA(Gly) + 5 L-Histidyl-tRNA(His) + 20 L-Isoleucyl-tRNA(Ile) + 38 L-Leucyl-tRNA(Leu) + 21 L-Lysine-tRNA (Lys) + 11 L-Methionyl-tRNA (Met) + 13 L-Phenylalanyl-tRNA(Phe) + 17 L-Prolyl-tRNA(Pro) + 41 L-Seryl-tRNA(Ser) + 26 L-Threonyl-tRNA(Thr) + 5 L-Tryptophanyl-tRNA(Trp) + 29 L-Valyl-tRNA(Val) + 22 L-Aspartyl-tRNA(Asp) + 21 L-Glutamyl-tRNA(Glu) → 1534 H+ + 1534 Phosphate + 767 ADP + 767 GDP + 11 tRNA(Tyr) + 27 tRNA(Ala) + 13 tRNA(Arg) + 22 tRNA(Asn) + 5 tRNA(Cys) + 15 tRNA(Gln) + 21 tRNA(Gly) + 5 tRNA(His) + 20 tRNA(Ile) + 38 tRNA(Leu) + 21 tRNA(Lys) + 11 tRNA(Met) + 13 tRNA(Phe) + 17 tRNA(Pro) + 41 tRNA(Ser) + 26 tRNA(Thr) + 5 tRNA(Trp) + 29 tRNA(Val) + 22 tRNA(Asp) + 21 tRNA (Glu) + PAS_chr1-4_0003_peptide  (cytoplasm)

15327. r_PAS_chr1-4_0009_peptide_translation
   1670 H2O + 835 ATP + 835 GTP + 9 L-Tyrosyl-tRNA(Tyr) + 30 L-Alanyl-tRNA(Ala) + 21 L-Arginyl-tRNA(Arg) + 20 L-Asparaginyl-tRNA(Asn) + 7 L-Cysteinyl-tRNA(Cys) + 16 L-Glutaminyl-tRNA(Gln) + 26 Glycyl-tRNA(Gly) + 5 L-Histidyl-tRNA(His) + 31 L-Isoleucyl-tRNA(Ile) + 45 L-Leucyl-tRNA(Leu) + 24 L-Lysine-tRNA (Lys) + 5 L-Methionyl-tRNA (Met) + 21 L-Phenylalanyl-tRNA(Phe) + 17 L-Prolyl-tRNA(Pro) + 26 L-Seryl-tRNA(Ser) + 31 L-Threonyl-tRNA(Thr) + 4 L-Tryptophanyl-tRNA(Trp) + 35 L-Valyl-tRNA(Val) + 17 L-Aspartyl-tRNA(Asp) + 27 L-Glutamyl-tRNA(Glu) → 1670 H+ + 1670 Phosphate + 835 ADP + 835 GDP + 9 tRNA(Tyr) + 30 tRNA(Ala) + 21 tRNA(Arg) + 20 tRNA(Asn) + 7 tRNA(Cys) + 16 tRNA(Gln) + 26 tRNA(Gly) + 5 tRNA(His) + 31 tRNA(Ile) + 45 tRNA(Leu) + 24 tRNA(Lys) + 5 tRNA(Met) + 21 tRNA(Phe) + 17 tRNA(Pro) + 26 tRNA(Ser) + 31 tRNA(Thr) + 4 tRNA(Trp) + 35 tRNA(Val) + 17 tRNA(Asp) + 27 tRNA (Glu) + PAS_chr1-4_0009_peptide  (cytoplasm)

15328. r_PAS_chr1-4_0015_peptide_translation
   4158 H2O + 2079 ATP + 2079 GTP + 17 L-Tyrosyl-tRNA(Tyr) + 60 L-Alanyl-tRNA(Ala) + 54 L-Arginyl-tRNA(Arg) + 46 L-Asparaginyl-tRNA(Asn) + 13 L-Cysteinyl-tRNA(Cys) + 44 L-Glutaminyl-tRNA(Gln) + 64 Glycyl-tRNA(Gly) + 19 L-Histidyl-tRNA(His) + 72 L-Isoleucyl-tRNA(Ile) + 104 L-Leucyl-tRNA(Leu) + 67 L-Lysine-tRNA (Lys) + 25 L-Methionyl-tRNA (Met) + 42 L-Phenylalanyl-tRNA(Phe) + 39 L-Prolyl-tRNA(Pro) + 91 L-Seryl-tRNA(Ser) + 51 L-Threonyl-tRNA(Thr) + 9 L-Tryptophanyl-tRNA(Trp) + 83 L-Valyl-tRNA(Val) + 57 L-Aspartyl-tRNA(Asp) + 82 L-Glutamyl-tRNA(Glu) → 4158 H+ + 4158 Phosphate + 2079 ADP + 2079 GDP + 17 tRNA(Tyr) + 60 tRNA(Ala) + 54 tRNA(Arg) + 46 tRNA(Asn) + 13 tRNA(Cys) + 44 tRNA(Gln) + 64 tRNA(Gly) + 19 tRNA(His) + 72 tRNA(Ile) + 104 tRNA(Leu) + 67 tRNA(Lys) + 25 tRNA(Met) + 42 tRNA(Phe) + 39 tRNA(Pro) + 91 tRNA(Ser) + 51 tRNA(Thr) + 9 tRNA(Trp) + 83 tRNA(Val) + 57 tRNA(Asp) + 82 tRNA (Glu) + PAS_chr1-4_0015_peptide  (cytoplasm)

15329. r_PAS_chr1-4_0017_peptide_translation
   2390 H2O + 1195 ATP + 1195 GTP + 30 L-Tyrosyl-tRNA(Tyr) + 24 L-Alanyl-tRNA(Ala) + 28 L-Arginyl-tRNA(Arg) + 31 L-Asparaginyl-tRNA(Asn) + 6 L-Cysteinyl-tRNA(Cys) + 21 L-Glutaminyl-tRNA(Gln) + 33 Glycyl-tRNA(Gly) + 16 L-Histidyl-tRNA(His) + 37 L-Isoleucyl-tRNA(Ile) + 50 L-Leucyl-tRNA(Leu) + 27 L-Lysine-tRNA (Lys) + 15 L-Methionyl-tRNA (Met) + 33 L-Phenylalanyl-tRNA(Phe) + 33 L-Prolyl-tRNA(Pro) + 47 L-Seryl-tRNA(Ser) + 30 L-Threonyl-tRNA(Thr) + 12 L-Tryptophanyl-tRNA(Trp) + 41 L-Valyl-tRNA(Val) + 47 L-Aspartyl-tRNA(Asp) + 36 L-Glutamyl-tRNA(Glu) → 2390 H+ + 2390 Phosphate + 1195 ADP + 1195 GDP + 30 tRNA(Tyr) + 24 tRNA(Ala) + 28 tRNA(Arg) + 31 tRNA(Asn) + 6 tRNA(Cys) + 21 tRNA(Gln) + 33 tRNA(Gly) + 16 tRNA(His) + 37 tRNA(Ile) + 50 tRNA(Leu) + 27 tRNA(Lys) + 15 tRNA(Met) + 33 tRNA(Phe) + 33 tRNA(Pro) + 47 tRNA(Ser) + 30 tRNA(Thr) + 12 tRNA(Trp) + 41 tRNA(Val) + 47 tRNA(Asp) + 36 tRNA (Glu) + PAS_chr1-4_0017_peptide  (cytoplasm)

15330. r_PAS_chr1-4_0019_peptide_translation
   2194 H2O + 1097 ATP + 1097 GTP + 25 L-Tyrosyl-tRNA(Tyr) + 25 L-Alanyl-tRNA(Ala) + 38 L-Arginyl-tRNA(Arg) + 28 L-Asparaginyl-tRNA(Asn) + 3 L-Cysteinyl-tRNA(Cys) + 24 L-Glutaminyl-tRNA(Gln) + 32 Glycyl-tRNA(Gly) + 12 L-Histidyl-tRNA(His) + 36 L-Isoleucyl-tRNA(Ile) + 45 L-Leucyl-tRNA(Leu) + 39 L-Lysine-tRNA (Lys) + 10 L-Methionyl-tRNA (Met) + 31 L-Phenylalanyl-tRNA(Phe) + 28 L-Prolyl-tRNA(Pro) + 60 L-Seryl-tRNA(Ser) + 23 L-Threonyl-tRNA(Thr) + 6 L-Tryptophanyl-tRNA(Trp) + 35 L-Valyl-tRNA(Val) + 21 L-Aspartyl-tRNA(Asp) + 27 L-Glutamyl-tRNA(Glu) → 2194 H+ + 2194 Phosphate + 1097 ADP + 1097 GDP + 25 tRNA(Tyr) + 25 tRNA(Ala) + 38 tRNA(Arg) + 28 tRNA(Asn) + 3 tRNA(Cys) + 24 tRNA(Gln) + 32 tRNA(Gly) + 12 tRNA(His) + 36 tRNA(Ile) + 45 tRNA(Leu) + 39 tRNA(Lys) + 10 tRNA(Met) + 31 tRNA(Phe) + 28 tRNA(Pro) + 60 tRNA(Ser) + 23 tRNA(Thr) + 6 tRNA(Trp) + 35 tRNA(Val) + 21 tRNA(Asp) + 27 tRNA (Glu) + PAS_chr1-4_0019_peptide  (cytoplasm)

15331. r_PAS_chr1-4_0039_peptide_translation
   450 H2O + 225 ATP + 225 GTP + 4 L-Tyrosyl-tRNA(Tyr) + 9 L-Alanyl-tRNA(Ala) + 10 L-Arginyl-tRNA(Arg) + 6 L-Asparaginyl-tRNA(Asn) + L-Cysteinyl-tRNA(Cys) + 2 Glycyl-tRNA(Gly) + 3 L-Histidyl-tRNA(His) + 10 L-Isoleucyl-tRNA(Ile) + 5 L-Leucyl-tRNA(Leu) + 10 L-Lysine-tRNA (Lys) + 2 L-Methionyl-tRNA (Met) + 5 L-Phenylalanyl-tRNA(Phe) + 10 L-Prolyl-tRNA(Pro) + 9 L-Seryl-tRNA(Ser) + 3 L-Threonyl-tRNA(Thr) + L-Tryptophanyl-tRNA(Trp) + 7 L-Valyl-tRNA(Val) + 6 L-Aspartyl-tRNA(Asp) + 9 L-Glutamyl-tRNA(Glu) → 450 H+ + 450 Phosphate + 225 ADP + 225 GDP + 4 tRNA(Tyr) + 9 tRNA(Ala) + 10 tRNA(Arg) + 6 tRNA(Asn) + tRNA(Cys) + 2 tRNA(Gly) + 3 tRNA(His) + 10 tRNA(Ile) + 5 tRNA(Leu) + 10 tRNA(Lys) + 2 tRNA(Met) + 5 tRNA(Phe) + 10 tRNA(Pro) + 9 tRNA(Ser) + 3 tRNA(Thr) + tRNA(Trp) + 7 tRNA(Val) + 6 tRNA(Asp) + 9 tRNA (Glu) + PAS_chr1-4_0039_peptide  (cytoplasm)

15332. r_PAS_chr1-4_0042_peptide_translation
   1198 H2O + 599 ATP + 599 GTP + 8 L-Tyrosyl-tRNA(Tyr) + 11 L-Alanyl-tRNA(Ala) + 9 L-Arginyl-tRNA(Arg) + 19 L-Asparaginyl-tRNA(Asn) + 2 L-Cysteinyl-tRNA(Cys) + 15 L-Glutaminyl-tRNA(Gln) + 18 Glycyl-tRNA(Gly) + 7 L-Histidyl-tRNA(His) + 23 L-Isoleucyl-tRNA(Ile) + 21 L-Leucyl-tRNA(Leu) + 19 L-Lysine-tRNA (Lys) + 3 L-Methionyl-tRNA (Met) + 14 L-Phenylalanyl-tRNA(Phe) + 16 L-Prolyl-tRNA(Pro) + 18 L-Seryl-tRNA(Ser) + 18 L-Threonyl-tRNA(Thr) + 9 L-Tryptophanyl-tRNA(Trp) + 28 L-Valyl-tRNA(Val) + 20 L-Aspartyl-tRNA(Asp) + 21 L-Glutamyl-tRNA(Glu) → 1198 H+ + 1198 Phosphate + 599 ADP + 599 GDP + 8 tRNA(Tyr) + 11 tRNA(Ala) + 9 tRNA(Arg) + 19 tRNA(Asn) + 2 tRNA(Cys) + 15 tRNA(Gln) + 18 tRNA(Gly) + 7 tRNA(His) + 23 tRNA(Ile) + 21 tRNA(Leu) + 19 tRNA(Lys) + 3 tRNA(Met) + 14 tRNA(Phe) + 16 tRNA(Pro) + 18 tRNA(Ser) + 18 tRNA(Thr) + 9 tRNA(Trp) + 28 tRNA(Val) + 20 tRNA(Asp) + 21 tRNA (Glu) + PAS_chr1-4_0042_peptide  (cytoplasm)

15333. r_PAS_chr1-4_0047_peptide_translation
   3770 H2O + 1885 ATP + 1885 GTP + 22 L-Tyrosyl-tRNA(Tyr) + 69 L-Alanyl-tRNA(Ala) + 59 L-Arginyl-tRNA(Arg) + 43 L-Asparaginyl-tRNA(Asn) + 16 L-Cysteinyl-tRNA(Cys) + 36 L-Glutaminyl-tRNA(Gln) + 72 Glycyl-tRNA(Gly) + 18 L-Histidyl-tRNA(His) + 76 L-Isoleucyl-tRNA(Ile) + 74 L-Leucyl-tRNA(Leu) + 44 L-Lysine-tRNA (Lys) + 20 L-Methionyl-tRNA (Met) + 40 L-Phenylalanyl-tRNA(Phe) + 35 L-Prolyl-tRNA(Pro) + 91 L-Seryl-tRNA(Ser) + 48 L-Threonyl-tRNA(Thr) + 10 L-Tryptophanyl-tRNA(Trp) + 61 L-Valyl-tRNA(Val) + 53 L-Aspartyl-tRNA(Asp) + 55 L-Glutamyl-tRNA(Glu) → 3770 H+ + 3770 Phosphate + 1885 ADP + 1885 GDP + 22 tRNA(Tyr) + 69 tRNA(Ala) + 59 tRNA(Arg) + 43 tRNA(Asn) + 16 tRNA(Cys) + 36 tRNA(Gln) + 72 tRNA(Gly) + 18 tRNA(His) + 76 tRNA(Ile) + 74 tRNA(Leu) + 44 tRNA(Lys) + 20 tRNA(Met) + 40 tRNA(Phe) + 35 tRNA(Pro) + 91 tRNA(Ser) + 48 tRNA(Thr) + 10 tRNA(Trp) + 61 tRNA(Val) + 53 tRNA(Asp) + 55 tRNA (Glu) + PAS_chr1-4_0047_peptide  (cytoplasm)

15334. r_PAS_chr1-4_0049_peptide_translation
   1454 H2O + 727 ATP + 727 GTP + 8 L-Tyrosyl-tRNA(Tyr) + 30 L-Alanyl-tRNA(Ala) + 9 L-Arginyl-tRNA(Arg) + 22 L-Asparaginyl-tRNA(Asn) + 9 L-Glutaminyl-tRNA(Gln) + 27 Glycyl-tRNA(Gly) + 4 L-Histidyl-tRNA(His) + 27 L-Isoleucyl-tRNA(Ile) + 36 L-Leucyl-tRNA(Leu) + 24 L-Lysine-tRNA (Lys) + 2 L-Methionyl-tRNA (Met) + 21 L-Phenylalanyl-tRNA(Phe) + 18 L-Prolyl-tRNA(Pro) + 40 L-Seryl-tRNA(Ser) + 15 L-Threonyl-tRNA(Thr) + 2 L-Tryptophanyl-tRNA(Trp) + 28 L-Valyl-tRNA(Val) + 22 L-Aspartyl-tRNA(Asp) + 19 L-Glutamyl-tRNA(Glu) → 1454 H+ + 1454 Phosphate + 727 ADP + 727 GDP + 8 tRNA(Tyr) + 30 tRNA(Ala) + 9 tRNA(Arg) + 22 tRNA(Asn) + 9 tRNA(Gln) + 27 tRNA(Gly) + 4 tRNA(His) + 27 tRNA(Ile) + 36 tRNA(Leu) + 24 tRNA(Lys) + 2 tRNA(Met) + 21 tRNA(Phe) + 18 tRNA(Pro) + 40 tRNA(Ser) + 15 tRNA(Thr) + 2 tRNA(Trp) + 28 tRNA(Val) + 22 tRNA(Asp) + 19 tRNA (Glu) + PAS_chr1-4_0049_peptide  (cytoplasm)

15335. r_PAS_chr1-4_0050_peptide_translation
   1686 H2O + 843 ATP + 843 GTP + 28 L-Tyrosyl-tRNA(Tyr) + 20 L-Alanyl-tRNA(Ala) + 17 L-Arginyl-tRNA(Arg) + 23 L-Asparaginyl-tRNA(Asn) + 5 L-Cysteinyl-tRNA(Cys) + 16 L-Glutaminyl-tRNA(Gln) + 19 Glycyl-tRNA(Gly) + 11 L-Histidyl-tRNA(His) + 22 L-Isoleucyl-tRNA(Ile) + 26 L-Leucyl-tRNA(Leu) + 32 L-Lysine-tRNA (Lys) + 16 L-Methionyl-tRNA (Met) + 30 L-Phenylalanyl-tRNA(Phe) + 15 L-Prolyl-tRNA(Pro) + 26 L-Seryl-tRNA(Ser) + 26 L-Threonyl-tRNA(Thr) + 13 L-Tryptophanyl-tRNA(Trp) + 21 L-Valyl-tRNA(Val) + 30 L-Aspartyl-tRNA(Asp) + 25 L-Glutamyl-tRNA(Glu) → 1686 H+ + 1686 Phosphate + 843 ADP + 843 GDP + 28 tRNA(Tyr) + 20 tRNA(Ala) + 17 tRNA(Arg) + 23 tRNA(Asn) + 5 tRNA(Cys) + 16 tRNA(Gln) + 19 tRNA(Gly) + 11 tRNA(His) + 22 tRNA(Ile) + 26 tRNA(Leu) + 32 tRNA(Lys) + 16 tRNA(Met) + 30 tRNA(Phe) + 15 tRNA(Pro) + 26 tRNA(Ser) + 26 tRNA(Thr) + 13 tRNA(Trp) + 21 tRNA(Val) + 30 tRNA(Asp) + 25 tRNA (Glu) + PAS_chr1-4_0050_peptide  (cytoplasm)

15336. r_PAS_chr1-4_0058_peptide_translation
   2746 H2O + 1373 ATP + 1373 GTP + 35 L-Tyrosyl-tRNA(Tyr) + 34 L-Alanyl-tRNA(Ala) + 30 L-Arginyl-tRNA(Arg) + 26 L-Asparaginyl-tRNA(Asn) + 8 L-Cysteinyl-tRNA(Cys) + 18 L-Glutaminyl-tRNA(Gln) + 56 Glycyl-tRNA(Gly) + 20 L-Histidyl-tRNA(His) + 38 L-Isoleucyl-tRNA(Ile) + 62 L-Leucyl-tRNA(Leu) + 50 L-Lysine-tRNA (Lys) + 17 L-Methionyl-tRNA (Met) + 29 L-Phenylalanyl-tRNA(Phe) + 35 L-Prolyl-tRNA(Pro) + 52 L-Seryl-tRNA(Ser) + 33 L-Threonyl-tRNA(Thr) + 5 L-Tryptophanyl-tRNA(Trp) + 51 L-Valyl-tRNA(Val) + 35 L-Aspartyl-tRNA(Asp) + 52 L-Glutamyl-tRNA(Glu) → 2746 H+ + 2746 Phosphate + 1373 ADP + 1373 GDP + 35 tRNA(Tyr) + 34 tRNA(Ala) + 30 tRNA(Arg) + 26 tRNA(Asn) + 8 tRNA(Cys) + 18 tRNA(Gln) + 56 tRNA(Gly) + 20 tRNA(His) + 38 tRNA(Ile) + 62 tRNA(Leu) + 50 tRNA(Lys) + 17 tRNA(Met) + 29 tRNA(Phe) + 35 tRNA(Pro) + 52 tRNA(Ser) + 33 tRNA(Thr) + 5 tRNA(Trp) + 51 tRNA(Val) + 35 tRNA(Asp) + 52 tRNA (Glu) + PAS_chr1-4_0058_peptide  (cytoplasm)

15337. r_PAS_chr1-4_0064_peptide_translation
   2054 H2O + 1027 ATP + 1027 GTP + 21 L-Tyrosyl-tRNA(Tyr) + 21 L-Alanyl-tRNA(Ala) + 19 L-Arginyl-tRNA(Arg) + 20 L-Asparaginyl-tRNA(Asn) + 10 L-Cysteinyl-tRNA(Cys) + 18 L-Glutaminyl-tRNA(Gln) + 30 Glycyl-tRNA(Gly) + 11 L-Histidyl-tRNA(His) + 37 L-Isoleucyl-tRNA(Ile) + 54 L-Leucyl-tRNA(Leu) + 32 L-Lysine-tRNA (Lys) + 9 L-Methionyl-tRNA (Met) + 26 L-Phenylalanyl-tRNA(Phe) + 23 L-Prolyl-tRNA(Pro) + 45 L-Seryl-tRNA(Ser) + 39 L-Threonyl-tRNA(Thr) + 6 L-Tryptophanyl-tRNA(Trp) + 40 L-Valyl-tRNA(Val) + 22 L-Aspartyl-tRNA(Asp) + 30 L-Glutamyl-tRNA(Glu) → 2054 H+ + 2054 Phosphate + 1027 ADP + 1027 GDP + 21 tRNA(Tyr) + 21 tRNA(Ala) + 19 tRNA(Arg) + 20 tRNA(Asn) + 10 tRNA(Cys) + 18 tRNA(Gln) + 30 tRNA(Gly) + 11 tRNA(His) + 37 tRNA(Ile) + 54 tRNA(Leu) + 32 tRNA(Lys) + 9 tRNA(Met) + 26 tRNA(Phe) + 23 tRNA(Pro) + 45 tRNA(Ser) + 39 tRNA(Thr) + 6 tRNA(Trp) + 40 tRNA(Val) + 22 tRNA(Asp) + 30 tRNA (Glu) + PAS_chr1-4_0064_peptide  (cytoplasm)

15338. r_PAS_chr1-4_0071_peptide_translation
   898 H2O + 449 ATP + 449 GTP + 9 L-Tyrosyl-tRNA(Tyr) + 15 L-Alanyl-tRNA(Ala) + 7 L-Arginyl-tRNA(Arg) + 15 L-Asparaginyl-tRNA(Asn) + 10 L-Glutaminyl-tRNA(Gln) + 14 Glycyl-tRNA(Gly) + 7 L-Histidyl-tRNA(His) + 11 L-Isoleucyl-tRNA(Ile) + 21 L-Leucyl-tRNA(Leu) + 18 L-Lysine-tRNA (Lys) + 2 L-Methionyl-tRNA (Met) + 9 L-Phenylalanyl-tRNA(Phe) + 9 L-Prolyl-tRNA(Pro) + 22 L-Seryl-tRNA(Ser) + 10 L-Threonyl-tRNA(Thr) + 6 L-Tryptophanyl-tRNA(Trp) + 15 L-Valyl-tRNA(Val) + 8 L-Aspartyl-tRNA(Asp) + 16 L-Glutamyl-tRNA(Glu) → 898 H+ + 898 Phosphate + 449 ADP + 449 GDP + 9 tRNA(Tyr) + 15 tRNA(Ala) + 7 tRNA(Arg) + 15 tRNA(Asn) + 10 tRNA(Gln) + 14 tRNA(Gly) + 7 tRNA(His) + 11 tRNA(Ile) + 21 tRNA(Leu) + 18 tRNA(Lys) + 2 tRNA(Met) + 9 tRNA(Phe) + 9 tRNA(Pro) + 22 tRNA(Ser) + 10 tRNA(Thr) + 6 tRNA(Trp) + 15 tRNA(Val) + 8 tRNA(Asp) + 16 tRNA (Glu) + PAS_chr1-4_0071_peptide  (cytoplasm)

15339. r_PAS_chr1-4_0074_peptide_translation
   3022 H2O + 1511 ATP + 1511 GTP + 25 L-Tyrosyl-tRNA(Tyr) + 43 L-Alanyl-tRNA(Ala) + 38 L-Arginyl-tRNA(Arg) + 52 L-Asparaginyl-tRNA(Asn) + 12 L-Cysteinyl-tRNA(Cys) + 28 L-Glutaminyl-tRNA(Gln) + 39 Glycyl-tRNA(Gly) + 13 L-Histidyl-tRNA(His) + 42 L-Isoleucyl-tRNA(Ile) + 77 L-Leucyl-tRNA(Leu) + 45 L-Lysine-tRNA (Lys) + 10 L-Methionyl-tRNA (Met) + 41 L-Phenylalanyl-tRNA(Phe) + 29 L-Prolyl-tRNA(Pro) + 66 L-Seryl-tRNA(Ser) + 54 L-Threonyl-tRNA(Thr) + 8 L-Tryptophanyl-tRNA(Trp) + 32 L-Valyl-tRNA(Val) + 51 L-Aspartyl-tRNA(Asp) + 50 L-Glutamyl-tRNA(Glu) → 3022 H+ + 3022 Phosphate + 1511 ADP + 1511 GDP + 25 tRNA(Tyr) + 43 tRNA(Ala) + 38 tRNA(Arg) + 52 tRNA(Asn) + 12 tRNA(Cys) + 28 tRNA(Gln) + 39 tRNA(Gly) + 13 tRNA(His) + 42 tRNA(Ile) + 77 tRNA(Leu) + 45 tRNA(Lys) + 10 tRNA(Met) + 41 tRNA(Phe) + 29 tRNA(Pro) + 66 tRNA(Ser) + 54 tRNA(Thr) + 8 tRNA(Trp) + 32 tRNA(Val) + 51 tRNA(Asp) + 50 tRNA (Glu) + PAS_chr1-4_0074_peptide  (cytoplasm)

15340. r_PAS_chr1-4_0075_peptide_translation
   1662 H2O + 831 ATP + 831 GTP + 14 L-Tyrosyl-tRNA(Tyr) + 22 L-Alanyl-tRNA(Ala) + 15 L-Arginyl-tRNA(Arg) + 15 L-Asparaginyl-tRNA(Asn) + 5 L-Cysteinyl-tRNA(Cys) + 12 L-Glutaminyl-tRNA(Gln) + 41 Glycyl-tRNA(Gly) + 10 L-Histidyl-tRNA(His) + 23 L-Isoleucyl-tRNA(Ile) + 38 L-Leucyl-tRNA(Leu) + 27 L-Lysine-tRNA (Lys) + 10 L-Methionyl-tRNA (Met) + 23 L-Phenylalanyl-tRNA(Phe) + 27 L-Prolyl-tRNA(Pro) + 23 L-Seryl-tRNA(Ser) + 22 L-Threonyl-tRNA(Thr) + 9 L-Tryptophanyl-tRNA(Trp) + 29 L-Valyl-tRNA(Val) + 26 L-Aspartyl-tRNA(Asp) + 24 L-Glutamyl-tRNA(Glu) → 1662 H+ + 1662 Phosphate + 831 ADP + 831 GDP + 14 tRNA(Tyr) + 22 tRNA(Ala) + 15 tRNA(Arg) + 15 tRNA(Asn) + 5 tRNA(Cys) + 12 tRNA(Gln) + 41 tRNA(Gly) + 10 tRNA(His) + 23 tRNA(Ile) + 38 tRNA(Leu) + 27 tRNA(Lys) + 10 tRNA(Met) + 23 tRNA(Phe) + 27 tRNA(Pro) + 23 tRNA(Ser) + 22 tRNA(Thr) + 9 tRNA(Trp) + 29 tRNA(Val) + 26 tRNA(Asp) + 24 tRNA (Glu) + PAS_chr1-4_0075_peptide  (cytoplasm)

15341. r_PAS_chr1-4_0080_peptide_translation
   2518 H2O + 1259 ATP + 1259 GTP + 29 L-Tyrosyl-tRNA(Tyr) + 33 L-Alanyl-tRNA(Ala) + 33 L-Arginyl-tRNA(Arg) + 32 L-Asparaginyl-tRNA(Asn) + 14 L-Cysteinyl-tRNA(Cys) + 20 L-Glutaminyl-tRNA(Gln) + 35 Glycyl-tRNA(Gly) + 19 L-Histidyl-tRNA(His) + 31 L-Isoleucyl-tRNA(Ile) + 52 L-Leucyl-tRNA(Leu) + 40 L-Lysine-tRNA (Lys) + 15 L-Methionyl-tRNA (Met) + 39 L-Phenylalanyl-tRNA(Phe) + 25 L-Prolyl-tRNA(Pro) + 36 L-Seryl-tRNA(Ser) + 37 L-Threonyl-tRNA(Thr) + 9 L-Tryptophanyl-tRNA(Trp) + 55 L-Valyl-tRNA(Val) + 37 L-Aspartyl-tRNA(Asp) + 38 L-Glutamyl-tRNA(Glu) → 2518 H+ + 2518 Phosphate + 1259 ADP + 1259 GDP + 29 tRNA(Tyr) + 33 tRNA(Ala) + 33 tRNA(Arg) + 32 tRNA(Asn) + 14 tRNA(Cys) + 20 tRNA(Gln) + 35 tRNA(Gly) + 19 tRNA(His) + 31 tRNA(Ile) + 52 tRNA(Leu) + 40 tRNA(Lys) + 15 tRNA(Met) + 39 tRNA(Phe) + 25 tRNA(Pro) + 36 tRNA(Ser) + 37 tRNA(Thr) + 9 tRNA(Trp) + 55 tRNA(Val) + 37 tRNA(Asp) + 38 tRNA (Glu) + PAS_chr1-4_0080_peptide  (cytoplasm)

15342. r_PAS_chr1-4_0082_peptide_translation
   1998 H2O + 999 ATP + 999 GTP + 20 L-Tyrosyl-tRNA(Tyr) + 26 L-Alanyl-tRNA(Ala) + 26 L-Arginyl-tRNA(Arg) + 21 L-Asparaginyl-tRNA(Asn) + 6 L-Cysteinyl-tRNA(Cys) + 26 L-Glutaminyl-tRNA(Gln) + 39 Glycyl-tRNA(Gly) + 12 L-Histidyl-tRNA(His) + 31 L-Isoleucyl-tRNA(Ile) + 32 L-Leucyl-tRNA(Leu) + 39 L-Lysine-tRNA (Lys) + 4 L-Methionyl-tRNA (Met) + 24 L-Phenylalanyl-tRNA(Phe) + 10 L-Prolyl-tRNA(Pro) + 43 L-Seryl-tRNA(Ser) + 13 L-Threonyl-tRNA(Thr) + 16 L-Tryptophanyl-tRNA(Trp) + 36 L-Valyl-tRNA(Val) + 44 L-Aspartyl-tRNA(Asp) + 31 L-Glutamyl-tRNA(Glu) → 1998 H+ + 1998 Phosphate + 999 ADP + 999 GDP + 20 tRNA(Tyr) + 26 tRNA(Ala) + 26 tRNA(Arg) + 21 tRNA(Asn) + 6 tRNA(Cys) + 26 tRNA(Gln) + 39 tRNA(Gly) + 12 tRNA(His) + 31 tRNA(Ile) + 32 tRNA(Leu) + 39 tRNA(Lys) + 4 tRNA(Met) + 24 tRNA(Phe) + 10 tRNA(Pro) + 43 tRNA(Ser) + 13 tRNA(Thr) + 16 tRNA(Trp) + 36 tRNA(Val) + 44 tRNA(Asp) + 31 tRNA (Glu) + PAS_chr1-4_0082_peptide  (cytoplasm)

15343. r_PAS_chr1-4_0083_peptide_translation
   1854 H2O + 927 ATP + 927 GTP + 19 L-Tyrosyl-tRNA(Tyr) + 28 L-Alanyl-tRNA(Ala) + 23 L-Arginyl-tRNA(Arg) + 23 L-Asparaginyl-tRNA(Asn) + 6 L-Cysteinyl-tRNA(Cys) + 19 L-Glutaminyl-tRNA(Gln) + 32 Glycyl-tRNA(Gly) + 11 L-Histidyl-tRNA(His) + 30 L-Isoleucyl-tRNA(Ile) + 51 L-Leucyl-tRNA(Leu) + 28 L-Lysine-tRNA (Lys) + 14 L-Methionyl-tRNA (Met) + 12 L-Phenylalanyl-tRNA(Phe) + 20 L-Prolyl-tRNA(Pro) + 35 L-Seryl-tRNA(Ser) + 19 L-Threonyl-tRNA(Thr) + 8 L-Tryptophanyl-tRNA(Trp) + 26 L-Valyl-tRNA(Val) + 29 L-Aspartyl-tRNA(Asp) + 30 L-Glutamyl-tRNA(Glu) → 1854 H+ + 1854 Phosphate + 927 ADP + 927 GDP + 19 tRNA(Tyr) + 28 tRNA(Ala) + 23 tRNA(Arg) + 23 tRNA(Asn) + 6 tRNA(Cys) + 19 tRNA(Gln) + 32 tRNA(Gly) + 11 tRNA(His) + 30 tRNA(Ile) + 51 tRNA(Leu) + 28 tRNA(Lys) + 14 tRNA(Met) + 12 tRNA(Phe) + 20 tRNA(Pro) + 35 tRNA(Ser) + 19 tRNA(Thr) + 8 tRNA(Trp) + 26 tRNA(Val) + 29 tRNA(Asp) + 30 tRNA (Glu) + PAS_chr1-4_0083_peptide  (cytoplasm)

15344. r_PAS_chr1-4_0090_peptide_translation
   2502 H2O + 1251 ATP + 1251 GTP + 32 L-Tyrosyl-tRNA(Tyr) + 47 L-Alanyl-tRNA(Ala) + 21 L-Arginyl-tRNA(Arg) + 26 L-Asparaginyl-tRNA(Asn) + 12 L-Cysteinyl-tRNA(Cys) + 11 L-Glutaminyl-tRNA(Gln) + 40 Glycyl-tRNA(Gly) + 4 L-Histidyl-tRNA(His) + 45 L-Isoleucyl-tRNA(Ile) + 71 L-Leucyl-tRNA(Leu) + 27 L-Lysine-tRNA (Lys) + 23 L-Methionyl-tRNA (Met) + 36 L-Phenylalanyl-tRNA(Phe) + 42 L-Prolyl-tRNA(Pro) + 48 L-Seryl-tRNA(Ser) + 32 L-Threonyl-tRNA(Thr) + 10 L-Tryptophanyl-tRNA(Trp) + 40 L-Valyl-tRNA(Val) + 23 L-Aspartyl-tRNA(Asp) + 35 L-Glutamyl-tRNA(Glu) → 2502 H+ + 2502 Phosphate + 1251 ADP + 1251 GDP + 32 tRNA(Tyr) + 47 tRNA(Ala) + 21 tRNA(Arg) + 26 tRNA(Asn) + 12 tRNA(Cys) + 11 tRNA(Gln) + 40 tRNA(Gly) + 4 tRNA(His) + 45 tRNA(Ile) + 71 tRNA(Leu) + 27 tRNA(Lys) + 23 tRNA(Met) + 36 tRNA(Phe) + 42 tRNA(Pro) + 48 tRNA(Ser) + 32 tRNA(Thr) + 10 tRNA(Trp) + 40 tRNA(Val) + 23 tRNA(Asp) + 35 tRNA (Glu) + PAS_chr1-4_0090_peptide  (cytoplasm)

15345. r_PAS_chr1-4_0093_peptide_translation
   3566 H2O + 1783 ATP + 1783 GTP + 36 L-Tyrosyl-tRNA(Tyr) + 25 L-Alanyl-tRNA(Ala) + 28 L-Arginyl-tRNA(Arg) + 60 L-Asparaginyl-tRNA(Asn) + 7 L-Cysteinyl-tRNA(Cys) + 29 L-Glutaminyl-tRNA(Gln) + 43 Glycyl-tRNA(Gly) + 21 L-Histidyl-tRNA(His) + 75 L-Isoleucyl-tRNA(Ile) + 114 L-Leucyl-tRNA(Leu) + 65 L-Lysine-tRNA (Lys) + 20 L-Methionyl-tRNA (Met) + 58 L-Phenylalanyl-tRNA(Phe) + 23 L-Prolyl-tRNA(Pro) + 72 L-Seryl-tRNA(Ser) + 42 L-Threonyl-tRNA(Thr) + 20 L-Tryptophanyl-tRNA(Trp) + 62 L-Valyl-tRNA(Val) + 45 L-Aspartyl-tRNA(Asp) + 46 L-Glutamyl-tRNA(Glu) → 3566 H+ + 3566 Phosphate + 1783 ADP + 1783 GDP + 36 tRNA(Tyr) + 25 tRNA(Ala) + 28 tRNA(Arg) + 60 tRNA(Asn) + 7 tRNA(Cys) + 29 tRNA(Gln) + 43 tRNA(Gly) + 21 tRNA(His) + 75 tRNA(Ile) + 114 tRNA(Leu) + 65 tRNA(Lys) + 20 tRNA(Met) + 58 tRNA(Phe) + 23 tRNA(Pro) + 72 tRNA(Ser) + 42 tRNA(Thr) + 20 tRNA(Trp) + 62 tRNA(Val) + 45 tRNA(Asp) + 46 tRNA (Glu) + PAS_chr1-4_0093_peptide  (cytoplasm)

15346. r_PAS_chr1-4_0095_peptide_translation
   2226 H2O + 1113 ATP + 1113 GTP + 16 L-Tyrosyl-tRNA(Tyr) + 39 L-Alanyl-tRNA(Ala) + 34 L-Arginyl-tRNA(Arg) + 16 L-Asparaginyl-tRNA(Asn) + 2 L-Cysteinyl-tRNA(Cys) + 20 L-Glutaminyl-tRNA(Gln) + 31 Glycyl-tRNA(Gly) + 9 L-Histidyl-tRNA(His) + 30 L-Isoleucyl-tRNA(Ile) + 56 L-Leucyl-tRNA(Leu) + 47 L-Lysine-tRNA (Lys) + 11 L-Methionyl-tRNA (Met) + 31 L-Phenylalanyl-tRNA(Phe) + 24 L-Prolyl-tRNA(Pro) + 32 L-Seryl-tRNA(Ser) + 35 L-Threonyl-tRNA(Thr) + L-Tryptophanyl-tRNA(Trp) + 35 L-Valyl-tRNA(Val) + 31 L-Aspartyl-tRNA(Asp) + 56 L-Glutamyl-tRNA(Glu) → 2226 H+ + 2226 Phosphate + 1113 ADP + 1113 GDP + 16 tRNA(Tyr) + 39 tRNA(Ala) + 34 tRNA(Arg) + 16 tRNA(Asn) + 2 tRNA(Cys) + 20 tRNA(Gln) + 31 tRNA(Gly) + 9 tRNA(His) + 30 tRNA(Ile) + 56 tRNA(Leu) + 47 tRNA(Lys) + 11 tRNA(Met) + 31 tRNA(Phe) + 24 tRNA(Pro) + 32 tRNA(Ser) + 35 tRNA(Thr) + tRNA(Trp) + 35 tRNA(Val) + 31 tRNA(Asp) + 56 tRNA (Glu) + PAS_chr1-4_0095_peptide  (cytoplasm)

15347. r_PAS_chr1-4_0104_peptide_translation
   1810 H2O + 905 ATP + 905 GTP + 17 L-Tyrosyl-tRNA(Tyr) + 25 L-Alanyl-tRNA(Ala) + 25 L-Arginyl-tRNA(Arg) + 37 L-Asparaginyl-tRNA(Asn) + 9 L-Cysteinyl-tRNA(Cys) + 23 L-Glutaminyl-tRNA(Gln) + 17 Glycyl-tRNA(Gly) + 6 L-Histidyl-tRNA(His) + 26 L-Isoleucyl-tRNA(Ile) + 50 L-Leucyl-tRNA(Leu) + 28 L-Lysine-tRNA (Lys) + 9 L-Methionyl-tRNA (Met) + 21 L-Phenylalanyl-tRNA(Phe) + 18 L-Prolyl-tRNA(Pro) + 41 L-Seryl-tRNA(Ser) + 21 L-Threonyl-tRNA(Thr) + 2 L-Tryptophanyl-tRNA(Trp) + 25 L-Valyl-tRNA(Val) + 23 L-Aspartyl-tRNA(Asp) + 29 L-Glutamyl-tRNA(Glu) → 1810 H+ + 1810 Phosphate + 905 ADP + 905 GDP + 17 tRNA(Tyr) + 25 tRNA(Ala) + 25 tRNA(Arg) + 37 tRNA(Asn) + 9 tRNA(Cys) + 23 tRNA(Gln) + 17 tRNA(Gly) + 6 tRNA(His) + 26 tRNA(Ile) + 50 tRNA(Leu) + 28 tRNA(Lys) + 9 tRNA(Met) + 21 tRNA(Phe) + 18 tRNA(Pro) + 41 tRNA(Ser) + 21 tRNA(Thr) + 2 tRNA(Trp) + 25 tRNA(Val) + 23 tRNA(Asp) + 29 tRNA (Glu) + PAS_chr1-4_0104_peptide  (cytoplasm)

15348. r_PAS_chr1-4_0110_peptide_translation
   378 H2O + 189 ATP + 189 GTP + 3 L-Tyrosyl-tRNA(Tyr) + 4 L-Alanyl-tRNA(Ala) + 5 L-Arginyl-tRNA(Arg) + 3 L-Asparaginyl-tRNA(Asn) + L-Cysteinyl-tRNA(Cys) + 4 L-Glutaminyl-tRNA(Gln) + 2 Glycyl-tRNA(Gly) + 5 L-Histidyl-tRNA(His) + 7 L-Isoleucyl-tRNA(Ile) + 12 L-Leucyl-tRNA(Leu) + 9 L-Lysine-tRNA (Lys) + 4 L-Methionyl-tRNA (Met) + 3 L-Phenylalanyl-tRNA(Phe) + 4 L-Prolyl-tRNA(Pro) + 3 L-Seryl-tRNA(Ser) + 10 L-Threonyl-tRNA(Thr) + 2 L-Tryptophanyl-tRNA(Trp) + 2 L-Valyl-tRNA(Val) + 7 L-Aspartyl-tRNA(Asp) + 4 L-Glutamyl-tRNA(Glu) → 378 H+ + 378 Phosphate + 189 ADP + 189 GDP + 3 tRNA(Tyr) + 4 tRNA(Ala) + 5 tRNA(Arg) + 3 tRNA(Asn) + tRNA(Cys) + 4 tRNA(Gln) + 2 tRNA(Gly) + 5 tRNA(His) + 7 tRNA(Ile) + 12 tRNA(Leu) + 9 tRNA(Lys) + 4 tRNA(Met) + 3 tRNA(Phe) + 4 tRNA(Pro) + 3 tRNA(Ser) + 10 tRNA(Thr) + 2 tRNA(Trp) + 2 tRNA(Val) + 7 tRNA(Asp) + 4 tRNA (Glu) + PAS_chr1-4_0110_peptide  (cytoplasm)

15349. r_PAS_chr1-4_0124_peptide_translation
   1726 H2O + 863 ATP + 863 GTP + 8 L-Tyrosyl-tRNA(Tyr) + 13 L-Alanyl-tRNA(Ala) + 18 L-Arginyl-tRNA(Arg) + 20 L-Asparaginyl-tRNA(Asn) + 6 L-Cysteinyl-tRNA(Cys) + 13 L-Glutaminyl-tRNA(Gln) + 29 Glycyl-tRNA(Gly) + 20 L-Histidyl-tRNA(His) + 36 L-Isoleucyl-tRNA(Ile) + 41 L-Leucyl-tRNA(Leu) + 26 L-Lysine-tRNA (Lys) + 8 L-Methionyl-tRNA (Met) + 16 L-Phenylalanyl-tRNA(Phe) + 25 L-Prolyl-tRNA(Pro) + 46 L-Seryl-tRNA(Ser) + 32 L-Threonyl-tRNA(Thr) + 4 L-Tryptophanyl-tRNA(Trp) + 33 L-Valyl-tRNA(Val) + 21 L-Aspartyl-tRNA(Asp) + 16 L-Glutamyl-tRNA(Glu) → 1726 H+ + 1726 Phosphate + 863 ADP + 863 GDP + 8 tRNA(Tyr) + 13 tRNA(Ala) + 18 tRNA(Arg) + 20 tRNA(Asn) + 6 tRNA(Cys) + 13 tRNA(Gln) + 29 tRNA(Gly) + 20 tRNA(His) + 36 tRNA(Ile) + 41 tRNA(Leu) + 26 tRNA(Lys) + 8 tRNA(Met) + 16 tRNA(Phe) + 25 tRNA(Pro) + 46 tRNA(Ser) + 32 tRNA(Thr) + 4 tRNA(Trp) + 33 tRNA(Val) + 21 tRNA(Asp) + 16 tRNA (Glu) + PAS_chr1-4_0124_peptide  (cytoplasm)

15350. r_PAS_chr1-4_0139_peptide_translation
   1614 H2O + 807 ATP + 807 GTP + 10 L-Tyrosyl-tRNA(Tyr) + 24 L-Alanyl-tRNA(Ala) + 18 L-Arginyl-tRNA(Arg) + 15 L-Asparaginyl-tRNA(Asn) + 3 L-Cysteinyl-tRNA(Cys) + 10 L-Glutaminyl-tRNA(Gln) + 32 Glycyl-tRNA(Gly) + 11 L-Histidyl-tRNA(His) + 31 L-Isoleucyl-tRNA(Ile) + 38 L-Leucyl-tRNA(Leu) + 23 L-Lysine-tRNA (Lys) + 5 L-Methionyl-tRNA (Met) + 20 L-Phenylalanyl-tRNA(Phe) + 22 L-Prolyl-tRNA(Pro) + 32 L-Seryl-tRNA(Ser) + 21 L-Threonyl-tRNA(Thr) + 5 L-Tryptophanyl-tRNA(Trp) + 28 L-Valyl-tRNA(Val) + 30 L-Aspartyl-tRNA(Asp) + 25 L-Glutamyl-tRNA(Glu) → 1614 H+ + 1614 Phosphate + 807 ADP + 807 GDP + 10 tRNA(Tyr) + 24 tRNA(Ala) + 18 tRNA(Arg) + 15 tRNA(Asn) + 3 tRNA(Cys) + 10 tRNA(Gln) + 32 tRNA(Gly) + 11 tRNA(His) + 31 tRNA(Ile) + 38 tRNA(Leu) + 23 tRNA(Lys) + 5 tRNA(Met) + 20 tRNA(Phe) + 22 tRNA(Pro) + 32 tRNA(Ser) + 21 tRNA(Thr) + 5 tRNA(Trp) + 28 tRNA(Val) + 30 tRNA(Asp) + 25 tRNA (Glu) + PAS_chr1-4_0139_peptide  (cytoplasm)

15351. r_PAS_chr1-4_0141_peptide_translation
   2234 H2O + 1117 ATP + 1117 GTP + 17 L-Tyrosyl-tRNA(Tyr) + 38 L-Alanyl-tRNA(Ala) + 14 L-Arginyl-tRNA(Arg) + 23 L-Asparaginyl-tRNA(Asn) + 10 L-Cysteinyl-tRNA(Cys) + 22 L-Glutaminyl-tRNA(Gln) + 36 Glycyl-tRNA(Gly) + 12 L-Histidyl-tRNA(His) + 33 L-Isoleucyl-tRNA(Ile) + 68 L-Leucyl-tRNA(Leu) + 39 L-Lysine-tRNA (Lys) + 12 L-Methionyl-tRNA (Met) + 26 L-Phenylalanyl-tRNA(Phe) + 23 L-Prolyl-tRNA(Pro) + 45 L-Seryl-tRNA(Ser) + 38 L-Threonyl-tRNA(Thr) + 9 L-Tryptophanyl-tRNA(Trp) + 36 L-Valyl-tRNA(Val) + 36 L-Aspartyl-tRNA(Asp) + 21 L-Glutamyl-tRNA(Glu) → 2234 H+ + 2234 Phosphate + 1117 ADP + 1117 GDP + 17 tRNA(Tyr) + 38 tRNA(Ala) + 14 tRNA(Arg) + 23 tRNA(Asn) + 10 tRNA(Cys) + 22 tRNA(Gln) + 36 tRNA(Gly) + 12 tRNA(His) + 33 tRNA(Ile) + 68 tRNA(Leu) + 39 tRNA(Lys) + 12 tRNA(Met) + 26 tRNA(Phe) + 23 tRNA(Pro) + 45 tRNA(Ser) + 38 tRNA(Thr) + 9 tRNA(Trp) + 36 tRNA(Val) + 36 tRNA(Asp) + 21 tRNA (Glu) + PAS_chr1-4_0141_peptide  (cytoplasm)

15352. r_PAS_chr1-4_0144_peptide_translation
   1274 H2O + 637 ATP + 637 GTP + 16 L-Tyrosyl-tRNA(Tyr) + 17 L-Alanyl-tRNA(Ala) + 10 L-Arginyl-tRNA(Arg) + 15 L-Asparaginyl-tRNA(Asn) + 7 L-Cysteinyl-tRNA(Cys) + 12 L-Glutaminyl-tRNA(Gln) + 24 Glycyl-tRNA(Gly) + 5 L-Histidyl-tRNA(His) + 19 L-Isoleucyl-tRNA(Ile) + 28 L-Leucyl-tRNA(Leu) + 22 L-Lysine-tRNA (Lys) + 10 L-Methionyl-tRNA (Met) + 16 L-Phenylalanyl-tRNA(Phe) + 10 L-Prolyl-tRNA(Pro) + 16 L-Seryl-tRNA(Ser) + 20 L-Threonyl-tRNA(Thr) + 2 L-Tryptophanyl-tRNA(Trp) + 30 L-Valyl-tRNA(Val) + 22 L-Aspartyl-tRNA(Asp) + 17 L-Glutamyl-tRNA(Glu) → 1274 H+ + 1274 Phosphate + 637 ADP + 637 GDP + 16 tRNA(Tyr) + 17 tRNA(Ala) + 10 tRNA(Arg) + 15 tRNA(Asn) + 7 tRNA(Cys) + 12 tRNA(Gln) + 24 tRNA(Gly) + 5 tRNA(His) + 19 tRNA(Ile) + 28 tRNA(Leu) + 22 tRNA(Lys) + 10 tRNA(Met) + 16 tRNA(Phe) + 10 tRNA(Pro) + 16 tRNA(Ser) + 20 tRNA(Thr) + 2 tRNA(Trp) + 30 tRNA(Val) + 22 tRNA(Asp) + 17 tRNA (Glu) + PAS_chr1-4_0144_peptide  (cytoplasm)

15353. r_PAS_chr1-4_0149_peptide_translation
   1390 H2O + 695 ATP + 695 GTP + 16 L-Tyrosyl-tRNA(Tyr) + 20 L-Alanyl-tRNA(Ala) + 10 L-Arginyl-tRNA(Arg) + 9 L-Asparaginyl-tRNA(Asn) + 8 L-Cysteinyl-tRNA(Cys) + 13 L-Glutaminyl-tRNA(Gln) + 23 Glycyl-tRNA(Gly) + 5 L-Histidyl-tRNA(His) + 36 L-Isoleucyl-tRNA(Ile) + 25 L-Leucyl-tRNA(Leu) + 24 L-Lysine-tRNA (Lys) + 7 L-Methionyl-tRNA (Met) + 19 L-Phenylalanyl-tRNA(Phe) + 13 L-Prolyl-tRNA(Pro) + 41 L-Seryl-tRNA(Ser) + 17 L-Threonyl-tRNA(Thr) + L-Tryptophanyl-tRNA(Trp) + 25 L-Valyl-tRNA(Val) + 14 L-Aspartyl-tRNA(Asp) + 21 L-Glutamyl-tRNA(Glu) → 1390 H+ + 1390 Phosphate + 695 ADP + 695 GDP + 16 tRNA(Tyr) + 20 tRNA(Ala) + 10 tRNA(Arg) + 9 tRNA(Asn) + 8 tRNA(Cys) + 13 tRNA(Gln) + 23 tRNA(Gly) + 5 tRNA(His) + 36 tRNA(Ile) + 25 tRNA(Leu) + 24 tRNA(Lys) + 7 tRNA(Met) + 19 tRNA(Phe) + 13 tRNA(Pro) + 41 tRNA(Ser) + 17 tRNA(Thr) + tRNA(Trp) + 25 tRNA(Val) + 14 tRNA(Asp) + 21 tRNA (Glu) + PAS_chr1-4_0149_peptide  (cytoplasm)

15354. r_PAS_chr1-4_0150_peptide_translation
   2722 H2O + 1361 ATP + 1361 GTP + 24 L-Tyrosyl-tRNA(Tyr) + 65 L-Alanyl-tRNA(Ala) + 24 L-Arginyl-tRNA(Arg) + 29 L-Asparaginyl-tRNA(Asn) + 2 L-Cysteinyl-tRNA(Cys) + 25 L-Glutaminyl-tRNA(Gln) + 62 Glycyl-tRNA(Gly) + 18 L-Histidyl-tRNA(His) + 37 L-Isoleucyl-tRNA(Ile) + 65 L-Leucyl-tRNA(Leu) + 38 L-Lysine-tRNA (Lys) + 9 L-Methionyl-tRNA (Met) + 31 L-Phenylalanyl-tRNA(Phe) + 39 L-Prolyl-tRNA(Pro) + 47 L-Seryl-tRNA(Ser) + 38 L-Threonyl-tRNA(Thr) + 9 L-Tryptophanyl-tRNA(Trp) + 43 L-Valyl-tRNA(Val) + 36 L-Aspartyl-tRNA(Asp) + 39 L-Glutamyl-tRNA(Glu) → 2722 H+ + 2722 Phosphate + 1361 ADP + 1361 GDP + 24 tRNA(Tyr) + 65 tRNA(Ala) + 24 tRNA(Arg) + 29 tRNA(Asn) + 2 tRNA(Cys) + 25 tRNA(Gln) + 62 tRNA(Gly) + 18 tRNA(His) + 37 tRNA(Ile) + 65 tRNA(Leu) + 38 tRNA(Lys) + 9 tRNA(Met) + 31 tRNA(Phe) + 39 tRNA(Pro) + 47 tRNA(Ser) + 38 tRNA(Thr) + 9 tRNA(Trp) + 43 tRNA(Val) + 36 tRNA(Asp) + 39 tRNA (Glu) + PAS_chr1-4_0150_peptide  (cytoplasm)

15355. r_PAS_chr1-4_0153_peptide_translation
   5606 H2O + 2803 ATP + 2803 GTP + 51 L-Tyrosyl-tRNA(Tyr) + 92 L-Alanyl-tRNA(Ala) + 65 L-Arginyl-tRNA(Arg) + 61 L-Asparaginyl-tRNA(Asn) + 7 L-Cysteinyl-tRNA(Cys) + 54 L-Glutaminyl-tRNA(Gln) + 91 Glycyl-tRNA(Gly) + 25 L-Histidyl-tRNA(His) + 84 L-Isoleucyl-tRNA(Ile) + 153 L-Leucyl-tRNA(Leu) + 90 L-Lysine-tRNA (Lys) + 17 L-Methionyl-tRNA (Met) + 54 L-Phenylalanyl-tRNA(Phe) + 74 L-Prolyl-tRNA(Pro) + 99 L-Seryl-tRNA(Ser) + 86 L-Threonyl-tRNA(Thr) + 14 L-Tryptophanyl-tRNA(Trp) + 101 L-Valyl-tRNA(Val) + 102 L-Aspartyl-tRNA(Asp) + 81 L-Glutamyl-tRNA(Glu) → 5606 H+ + 5606 Phosphate + 2803 ADP + 2803 GDP + 51 tRNA(Tyr) + 92 tRNA(Ala) + 65 tRNA(Arg) + 61 tRNA(Asn) + 7 tRNA(Cys) + 54 tRNA(Gln) + 91 tRNA(Gly) + 25 tRNA(His) + 84 tRNA(Ile) + 153 tRNA(Leu) + 90 tRNA(Lys) + 17 tRNA(Met) + 54 tRNA(Phe) + 74 tRNA(Pro) + 99 tRNA(Ser) + 86 tRNA(Thr) + 14 tRNA(Trp) + 101 tRNA(Val) + 102 tRNA(Asp) + 81 tRNA (Glu) + PAS_chr1-4_0153_peptide  (cytoplasm)

15356. r_PAS_chr1-4_0160_peptide_translation
   3378 H2O + 1689 ATP + 1689 GTP + 26 L-Tyrosyl-tRNA(Tyr) + 80 L-Alanyl-tRNA(Ala) + 34 L-Arginyl-tRNA(Arg) + 25 L-Asparaginyl-tRNA(Asn) + 14 L-Cysteinyl-tRNA(Cys) + 36 L-Glutaminyl-tRNA(Gln) + 51 Glycyl-tRNA(Gly) + 13 L-Histidyl-tRNA(His) + 44 L-Isoleucyl-tRNA(Ile) + 82 L-Leucyl-tRNA(Leu) + 54 L-Lysine-tRNA (Lys) + 15 L-Methionyl-tRNA (Met) + 27 L-Phenylalanyl-tRNA(Phe) + 40 L-Prolyl-tRNA(Pro) + 60 L-Seryl-tRNA(Ser) + 52 L-Threonyl-tRNA(Thr) + 3 L-Tryptophanyl-tRNA(Trp) + 75 L-Valyl-tRNA(Val) + 51 L-Aspartyl-tRNA(Asp) + 62 L-Glutamyl-tRNA(Glu) → 3378 H+ + 3378 Phosphate + 1689 ADP + 1689 GDP + 26 tRNA(Tyr) + 80 tRNA(Ala) + 34 tRNA(Arg) + 25 tRNA(Asn) + 14 tRNA(Cys) + 36 tRNA(Gln) + 51 tRNA(Gly) + 13 tRNA(His) + 44 tRNA(Ile) + 82 tRNA(Leu) + 54 tRNA(Lys) + 15 tRNA(Met) + 27 tRNA(Phe) + 40 tRNA(Pro) + 60 tRNA(Ser) + 52 tRNA(Thr) + 3 tRNA(Trp) + 75 tRNA(Val) + 51 tRNA(Asp) + 62 tRNA (Glu) + PAS_chr1-4_0160_peptide  (cytoplasm)

15357. r_PAS_chr1-4_0181_peptide_translation
   1662 H2O + 831 ATP + 831 GTP + 16 L-Tyrosyl-tRNA(Tyr) + 18 L-Alanyl-tRNA(Ala) + 20 L-Arginyl-tRNA(Arg) + 23 L-Asparaginyl-tRNA(Asn) + 7 L-Cysteinyl-tRNA(Cys) + 17 L-Glutaminyl-tRNA(Gln) + 23 Glycyl-tRNA(Gly) + 18 L-Histidyl-tRNA(His) + 27 L-Isoleucyl-tRNA(Ile) + 34 L-Leucyl-tRNA(Leu) + 28 L-Lysine-tRNA (Lys) + 11 L-Methionyl-tRNA (Met) + 9 L-Phenylalanyl-tRNA(Phe) + 30 L-Prolyl-tRNA(Pro) + 37 L-Seryl-tRNA(Ser) + 15 L-Threonyl-tRNA(Thr) + 3 L-Tryptophanyl-tRNA(Trp) + 29 L-Valyl-tRNA(Val) + 26 L-Aspartyl-tRNA(Asp) + 24 L-Glutamyl-tRNA(Glu) → 1662 H+ + 1662 Phosphate + 831 ADP + 831 GDP + 16 tRNA(Tyr) + 18 tRNA(Ala) + 20 tRNA(Arg) + 23 tRNA(Asn) + 7 tRNA(Cys) + 17 tRNA(Gln) + 23 tRNA(Gly) + 18 tRNA(His) + 27 tRNA(Ile) + 34 tRNA(Leu) + 28 tRNA(Lys) + 11 tRNA(Met) + 9 tRNA(Phe) + 30 tRNA(Pro) + 37 tRNA(Ser) + 15 tRNA(Thr) + 3 tRNA(Trp) + 29 tRNA(Val) + 26 tRNA(Asp) + 24 tRNA (Glu) + PAS_chr1-4_0181_peptide  (cytoplasm)

15358. r_PAS_chr1-4_0187_peptide_translation
   690 H2O + 345 ATP + 345 GTP + 7 L-Tyrosyl-tRNA(Tyr) + 7 L-Alanyl-tRNA(Ala) + 9 L-Arginyl-tRNA(Arg) + 10 L-Asparaginyl-tRNA(Asn) + 5 L-Glutaminyl-tRNA(Gln) + 11 Glycyl-tRNA(Gly) + 3 L-Histidyl-tRNA(His) + 8 L-Isoleucyl-tRNA(Ile) + 27 L-Leucyl-tRNA(Leu) + 13 L-Lysine-tRNA (Lys) + 6 L-Methionyl-tRNA (Met) + 4 L-Phenylalanyl-tRNA(Phe) + 6 L-Prolyl-tRNA(Pro) + 8 L-Seryl-tRNA(Ser) + 10 L-Threonyl-tRNA(Thr) + 2 L-Tryptophanyl-tRNA(Trp) + 19 L-Valyl-tRNA(Val) + 11 L-Aspartyl-tRNA(Asp) + 6 L-Glutamyl-tRNA(Glu) → 690 H+ + 690 Phosphate + 345 ADP + 345 GDP + 7 tRNA(Tyr) + 7 tRNA(Ala) + 9 tRNA(Arg) + 10 tRNA(Asn) + 5 tRNA(Gln) + 11 tRNA(Gly) + 3 tRNA(His) + 8 tRNA(Ile) + 27 tRNA(Leu) + 13 tRNA(Lys) + 6 tRNA(Met) + 4 tRNA(Phe) + 6 tRNA(Pro) + 8 tRNA(Ser) + 10 tRNA(Thr) + 2 tRNA(Trp) + 19 tRNA(Val) + 11 tRNA(Asp) + 6 tRNA (Glu) + PAS_chr1-4_0187_peptide  (cytoplasm)

15359. r_PAS_chr1-4_0188_peptide_translation
   1586 H2O + 793 ATP + 793 GTP + 16 L-Tyrosyl-tRNA(Tyr) + 25 L-Alanyl-tRNA(Ala) + 12 L-Arginyl-tRNA(Arg) + 19 L-Asparaginyl-tRNA(Asn) + 2 L-Cysteinyl-tRNA(Cys) + 24 L-Glutaminyl-tRNA(Gln) + 21 Glycyl-tRNA(Gly) + 6 L-Histidyl-tRNA(His) + 26 L-Isoleucyl-tRNA(Ile) + 37 L-Leucyl-tRNA(Leu) + 30 L-Lysine-tRNA (Lys) + 6 L-Methionyl-tRNA (Met) + 21 L-Phenylalanyl-tRNA(Phe) + 19 L-Prolyl-tRNA(Pro) + 24 L-Seryl-tRNA(Ser) + 24 L-Threonyl-tRNA(Thr) + 5 L-Tryptophanyl-tRNA(Trp) + 32 L-Valyl-tRNA(Val) + 14 L-Aspartyl-tRNA(Asp) + 33 L-Glutamyl-tRNA(Glu) → 1586 H+ + 1586 Phosphate + 793 ADP + 793 GDP + 16 tRNA(Tyr) + 25 tRNA(Ala) + 12 tRNA(Arg) + 19 tRNA(Asn) + 2 tRNA(Cys) + 24 tRNA(Gln) + 21 tRNA(Gly) + 6 tRNA(His) + 26 tRNA(Ile) + 37 tRNA(Leu) + 30 tRNA(Lys) + 6 tRNA(Met) + 21 tRNA(Phe) + 19 tRNA(Pro) + 24 tRNA(Ser) + 24 tRNA(Thr) + 5 tRNA(Trp) + 32 tRNA(Val) + 14 tRNA(Asp) + 33 tRNA (Glu) + PAS_chr1-4_0188_peptide  (cytoplasm)